One subsystem of CS_bin_19_pep (JianfengLiu1/Biohydrogen_GEMs_iMeta), a genome-scale metabolic model of an organism or community that the file does not name: 4 reactions and 2 genes.
The model file names no subsystems; reactions are grouped by the subsystem or pathway that their identifiers have in BiGG, VMH, KEGG or MetaCyc, so a group may be only a fragment of its pathway.

1. Galactose-6-phosphate isomerase
   D-Galactose 6-phosphate <=> D-Tagatose 6-phosphate  (cytosol)

2. CT6PT
   CTP + D-Tagatose 6-phosphate => CDP + H+ + D-Tagatose 1,6-biphosphate  (cytosol)
   Genes: CS_bin_19_GM000587

3. UT6PT
   D-Tagatose 6-phosphate + UTP => H+ + D-Tagatose 1,6-biphosphate + UDP  (cytosol)
   Genes: CS_bin_19_GM000587

4. Aldose 1-epimerase (galactose), EC 5.1.3.3
   Beta D-Galactose => D-Galactose  (cytosol)
   Genes: CS_bin_19_GM000209

Subsystem: Galactose metabolism